EMBL GEMs Helicobacter apodemus MIT 03 7007: Pentose phosphate pathway
Organism: Helicobacter apodemus MIT 03 7007
10 reactions and 9 genes.
The model file names no subsystems; reactions are grouped by the subsystem or pathway that their identifiers have in BiGG, VMH, KEGG or MetaCyc, so a group may be only a fragment of its pathway.

1. Beta-D-Glucose-6-phosphate NADP+ 1-oxoreductase (G6PBDH), EC 1.1.1.49
   Nicotinamide adenine dinucleotide phosphate + Beta D glucose 6 phosphate -> 6-phospho-D-glucono-1,5-lactone + H+ + Nicotinamide adenine dinucleotide phosphate - reduced  (cytosol)
   Genes: WP_034554793.1

2. Glucose 6-phosphate dehydrogenase (G6PDH2r), EC 1.1.1.49
   D-Glucose 6-phosphate + Nicotinamide adenine dinucleotide phosphate <-> 6-phospho-D-glucono-1,5-lactone + H+ + Nicotinamide adenine dinucleotide phosphate - reduced  (cytosol)
   Genes: WP_034554793.1

3. 6-phosphogluconolactonase (PGL), EC 3.1.1.31
   6-phospho-D-glucono-1,5-lactone + H2O -> 6-Phospho-D-gluconate + H+  (cytosol)
   Genes: WP_034554794.1

4. 6-phosphogluconate dehydratase (EDD), EC 4.2.1.12
   6-Phospho-D-gluconate -> 2-Dehydro-3-deoxy-D-gluconate 6-phosphate + H2O  (cytosol)
   Genes: WP_034554792.1

5. 2-dehydro-3-deoxy-phosphogluconate aldolase (EDA), EC 4.1.2.55
   2-Dehydro-3-deoxy-D-gluconate 6-phosphate -> Glyceraldehyde 3-phosphate + Pyruvate  (cytosol)
   Genes: WP_034554791.1

6. Transaldolase (TALA), EC 2.2.1.2
   Glyceraldehyde 3-phosphate + Sedoheptulose 7-phosphate <-> D-Erythrose 4-phosphate + D-Fructose 6-phosphate  (cytosol)
   Genes: WP_034554105.1

7. Transketolase (TKT2), EC 2.2.1.1
   D-Erythrose 4-phosphate + D-Xylulose 5-phosphate <-> D-Fructose 6-phosphate + Glyceraldehyde 3-phosphate  (cytosol)
   Genes: WP_034554783.1

8. Transketolase (TKT1), EC 2.2.1.1
   Alpha-D-Ribose 5-phosphate + D-Xylulose 5-phosphate <-> Glyceraldehyde 3-phosphate + Sedoheptulose 7-phosphate  (cytosol)
   Genes: WP_034554783.1

9. Ribose-5-phosphate isomerase (RPI), EC 5.3.1.6
   Alpha-D-Ribose 5-phosphate <-> D-Ribulose 5-phosphate  (cytosol)
   Genes: WP_034554201.1

10. Ribulose 5-phosphate 3-epimerase (RPE), EC 5.1.3.1
   D-Ribulose 5-phosphate <-> D-Xylulose 5-phosphate  (cytosol)
   Genes: WP_034552368.1 or WP_034554805.1

Genes: WP_034554791.1, WP_034554792.1, WP_034554793.1, WP_034554794.1, WP_034552368.1, WP_034554805.1, WP_034554201.1, WP_034554105.1, WP_034554783.1